Cardiolipin Biosynthesis CL(18:1(9Z)/20:3(11Z,14Z,17Z)/22:6(4Z,7Z,10Z,13Z,16Z,19Z)/16:0) (SMP0215522)

Organism: Homo sapiens
Category: Metabolic

Reactions among these elements
1. Dihydroxyacetone phosphate + NADH => Glycerol 3-phosphate + NAD; enzyme: Glycerol-3-phosphate dehydrogenase [NAD(+)], cytoplasmic (GPD1)
2. Oleoyl-CoA + Glycerol 3-phosphate => Coenzyme A + LysoPA(18:1(9Z)/0:0); enzyme: Glycerol-3-phosphate acyltransferase (GPAM), glycerol-3-phosphate acyltransferase

Proteins
Glycerol-3-phosphate dehydrogenase [NAD(+)], cytoplasmic (GPD1, P21695); 1-Acyl-sn-glycerol-3-phosphate acyltransferase epsilon (AGPAT5, Q9NUQ2); Phosphatidate cytidylyltransferase 2 (CDS2, O95674); CDP-diacylglycerol--glycerol-3-phosphate 3-phosphatidyltransferase, mitochondrial (PGS1, Q32NB8); Phosphatidylglycerophosphatase and protein-tyrosine phosphatase 1 (PTPMT1, Q8WUK0); Cardiolipin synthase (CRLS1, Q9UJA2); Glycerol-3-phosphate acyltransferase

Genes in the diagram
GPAM

Metabolites
CDP-DG(22:6(4Z,7Z,10Z,13Z,16Z,19Z)/16:0); Coenzyme A; Cytidine monophosphate; Cytidine triphosphate; Dihydroxyacetone phosphate; Eicosatrienoyl-CoA; Glycerol 3-phosphate; Hydrogen Ion; LysoPA(18:1(9Z)/0:0); NAD; NADH; Oleoyl-CoA; PG(16:0/16:0); Phosphate; Pyrophosphate; Water

Summary
Cardiolipin (CL) is an important component of the inner mitochondrial membrane where it constitutes about 20% of the total lipid composition. It is essential for the optimal function of numerous enzymes that are involved in mitochondrial energy metabolism (Wikipedia). Cardiolipin biosynthesis occurs mainly in the mitochondria, but there also exists an alternative synthesis route for CDP-diacylglycerol that takes place in the endoplasmic reticulum. This second route may supplement this pathway. All membrane-localized enzymes are coloured dark green in the image. First, dihydroxyacetone phosphate (or glycerone phosphate) from glycolysis is used by the cytosolic enzyme glycerol-3-phosphate dehydrogenase [NAD(+)] to synthesize sn-glycerol 3-phosphate. Second, the mitochondrial outer membrane enzyme glycerol-3-phosphate acyltransferase esterifies an acyl-group to the sn-1 position of sn-glycerol 3-phosphate to form 1-acyl-sn-glycerol 3-phosphate (lysophosphatidic acid or LPA). Third, the enzyme 1-acyl-sn-glycerol-3-phosphate acyltransferase converts LPA into phosphatidic acid (PA or 1,2-diacyl-sn-glycerol 3-phosphate) by esterifying an acyl-group to the sn-2 position of the glycerol backbone. PA is then transferred to the inner mitochondrial membrane to continue cardiolipin synthesis. Fourth, magnesium-dependent phosphatidate cytidylyltransferase catalyzes the conversion of PA into CDP-diacylglycerol. Fifth, CDP-diacylglycerol--glycerol-3-phosphate 3-phosphatidyltransferase synthesizes phosphatidylglycerophosphate (PGP). Sixth, phosphatidylglycerophosphatase and protein-tyrosine phosphatase dephosphorylates PGP to form phosphatidylglycerol (PG). Last, cardiolipin synthase catalyzes the synthesis of cardiolipin by transferring a phosphatidyl group from a second CDP-diacylglycerol to PG. It requires a divalent metal cation cofactor.

References
PMID 16678169, PMID 21173190, PMID 22409430, PMID 18238778, PMID 16460752, PMID 24549054, PMID 7772607, PMID 14702039, PMID 17974005